Path2Models BMID000000141149: Biotin metabolism
Organism: Streptococcus pyogenes serotype M3 (strain ATCC BAA-595 / MGAS315)
11 reactions and 6 genes.
The model assigns no subsystems; reactions are grouped by the KEGG pathway of their KEGG reaction, so a group may be only a fragment of its pathway. Arrows are two-way because the pipeline did not curate directions.

- H(+) + AMP + Holo-[carboxylase] ⇌ biotinyl-5'-AMP + Apo-[carboxylase] in the intracellular. Biotinyl-5'-AMP:apo-[carboxylase] ligase (AMP-forming) (EC 6.3.4.10, 6.3.4.11, 6.3.4.15, 6.3.4.9), encoded by SpyM3_1036.
- H(+) + ATP + biotin ⇌ diphosphate(3-) + biotinyl-5'-AMP in the intracellular. biotin:CoA ligase (AMP-forming) (EC 6.2.1.11, 6.3.4.10, 6.3.4.11, 6.3.4.15, 6.3.4.9), encoded by SpyM3_1036.
- 2 H2O + Holo-[carboxylase] ⇌ Biocytin + 2 a peptide in the intracellular. R04869 (EC 3.4.-.-), encoded by SpyM3_1763.
- H(+) + NADPH + 3-Ketoglutaryl-[acp] methyl ester ⇌ NADP(+) + 3-Hydroxyglutaryl-[acp] methyl ester in the intracellular. 3-hydroxyglutaryl-[acp]-methyl-ester:NADP+ oxidoreductase (EC 1.1.1.100), encoded by SpyM3_0309 or SpyM3_1523.
- H2O + Enoylglutaryl-[acp] methyl ester ⇌ 3-Hydroxyglutaryl-[acp] methyl ester in the intracellular. 3-hydroxyglutaryl-[acp]-methyl-ester hydro-lyase (EC 4.2.1.59), encoded by SpyM3_1520.
- H(+) + NADPH + 3-Ketopimeloyl-[acp] methyl ester ⇌ NADP(+) + 3-Hydroxypimeloyl-[acp] methyl ester in the intracellular. 3-hydroxypimeloyl-[acp]-methyl-ester:NADP+ oxidoreductase (EC 1.1.1.100), encoded by SpyM3_0309 or SpyM3_1523.
- H2O + Enoylpimeloyl-[acp] methyl ester ⇌ 3-Hydroxypimeloyl-[acp] methyl ester in the intracellular. 3-hydroxypimeloyl-[acp]-methyl-ester hydro-lyase (EC 4.2.1.59), encoded by SpyM3_1520.
- 8-amino-7-oxononanoic acid zwitterion + S-adenosyl-L-methionine ⇌ 7,8-diaminononanoate cation + S-adenosyl-4-methylthio-2-oxobutanoate in the intracellular. S-Adenosyl-L-methionine:8-amino-7-oxononanoate aminotransferase (EC 2.6.1.62), no gene assigned.
- 3 H(+) + dethiobiotin(1-) + ADP + phosphate ⇌ 7,8-diaminononanoate cation + CO(2) + ATP in the intracellular. 7,8-Diaminononanoate:carbon-dioxide cyclo-ligase (EC 6.3.3.3), no gene assigned.
- CO(2) + holo-[acyl-carrier protein] + 3-Ketopimeloyl-[acp] methyl ester ⇌ carboxyacetyl-[acyl-carrier protein] + Glutaryl-[acp] methyl ester in the intracellular. glutaryl-[acp]-methyl-ester:malonyl-[acyl-carrier protein] C-acyltransferase (decarboxylating) (EC 2.3.1.179, 2.3.1.41), encoded by SpyM3_1522.
- CO(2) + holo-[acyl-carrier protein] + 3-Ketoglutaryl-[acp] methyl ester ⇌ carboxyacetyl-[acyl-carrier protein] + Malonyl-[acp] methyl ester in the intracellular. malonyl-[acyl-carrier protein]-methyl-ester:malonyl-[acyl-carrier protein] C-acyltransferase (EC 2.3.1.179, 2.3.1.41), encoded by SpyM3_1522.

Genes: SpyM3_1036, SpyM3_1763, SpyM3_0309, SpyM3_1523, SpyM3_1520, SpyM3_1522